Folate biosynthesis in an organism or community that the file does not name
Subsystem of SRR9206387.asm1 (Gibbons-Lab/2021_microbiome_course_data), a genome-scale metabolic model of an organism or community that the file does not name. It holds 6 reactions and 4 genes.
The model file names no subsystems; reactions are grouped by the subsystem or pathway that their identifiers have in BiGG, VMH, KEGG or MetaCyc, so a group may be only a fragment of its pathway.

- 4-aminobenzoate-glutamate + H2O + H+ <-> 4-Aminobenzoate + D-Glutamate in the cytosol. DACL, no gene assigned.
- 2 Amino 4 hydroxy 6 hydroxymethyl 7 8 dihydropteridine + 4-Aminobenzoate -> Dihydropteroate + H2O in the cytosol. Dihydropteroate synthase, encoded by k141_58_301. MetaNetX MNXR142732.
- Folate + H+ + NADH -> 7,8-Dihydrofolate + NAD+ in the cytosol. Dihydrofolate:NAD+ oxidoreductase (EC 1.5.1.3), encoded by k141_72_284. KEGG R02235; MetaNetX MNXR97399.
- Dihydroneopterin -> 2 Amino 4 hydroxy 6 hydroxymethyl 7 8 dihydropteridine + Glycolaldehyde in the cytosol. Dihydroneopterin aldolase, encoded by k141_27_20 or k141_72_394. MetaNetX MNXR138235.
- Folate + 2 H+ + 2 NADH -> 2 NAD+ + 5,6,7,8-Tetrahydrofolate in the cytosol. 5,6,7,8-Tetrahydrofolate:NAD+ oxidoreductase (EC 1.5.1.3), encoded by k141_72_284. KEGG R00937; MetaNetX MNXR104809.
- Folate + 2 H+ + 2 NADPH -> 2 NADP+ + 5,6,7,8-Tetrahydrofolate in the cytosol. 5,6,7,8-Tetrahydrofolate:NADP+ oxidoreductase (EC 1.5.1.3), encoded by k141_72_284. KEGG R00940; MetaNetX MNXR104810.